One subsystem of AGORA2 Escherichia coli KTE147, a genome-scale metabolic model of Escherichia coli KTE147, version 2.01: 204 reactions and 71 genes (part 1 of 2).

reaction | equation | compartment | EC | gene rule | PMID
2-Acyl-1-(1-alkenyl)-sn-glycero-3-phosphate hydrolase | 2-Acyl-1-(1-Alkenyl)-Sn-Glycero-3-Phosphate + H2O ⇌ 1-Alkenyl-2-acylglycerol + 2 H+ + phosphate | cytosol | - | WP_001469461.1 | -
CDPcholine:1-alkenyl-2-acylglycerol cholinephosphotransferase | 1-Alkenyl-2-acylglycerol + CDPcholine ⇌ Choline plasmalogen + CMP + H+ | cytosol | - | WP_001297350.1 | -
Acetyl-CoA:1-alkyl-sn-glycero-3-phosphate 2-O-acetyltransferase | 1-alkyl-sn-glycerol 3-phosphate(1-) + Acetyl-CoA + H+ ⇌ 2-Acetyl-1-alkyl-sn-glycero-3-phosphate + CoA | cytosol | - | WP_000989429.1 or A313_RS20100 | -
14-methyl-hexa-decanoyl-ACP[acyl-carrier-protein] transferase | 14-methyl-hexa-decanoyl-ACP + CoA ⇌ acyl carrier protein + fa12coa,Anteiso-C17:0 CoA Anteisoheptadecanoyl-CoA | cytosol | 2.3.1.180 | A313_RS01950 | -
2-methylbutanoyl-CoA[acyl-carrier-protein] transferase | 2-methylbutanoyl-CoA(4-) + acyl carrier protein ⇌ 2-methylbutanoyl-ACP,2-methylbutyryl-ACP + CoA | cytosol | 2.3.1.180 | A313_RS01950 | -
12-methyl-tetra-decanoyl-ACP[acyl-carrier-protein] transferase | 12-methyl-tetra-decanoyl-ACP + CoA ⇌ acyl carrier protein + fa4coa,Anteiso-C15:0 CoA Anteisopentadecanoyl-CoA | cytosol | 2.3.1.180 | A313_RS01950 | -
2-methylpropionyl-CoA[acyl-carrier-protein] transferase | acyl carrier protein + isobutyryl-CoA(4-) ⇌ 2-methylpropionyl-ACP,isobutyryl-ACP + CoA | cytosol | 2.3.1.180 | A313_RS01950 | -
14-methyl-pentadecanoyl-ACP[acyl-carrier-protein] transferase | 14-methyl-pentadecanoyl-ACP + CoA ⇌ acyl carrier protein + fa6coa,Iso-C16:0 CoA Isohexadecanoyl-CoA | cytosol | 2.3.1.180 | A313_RS01950 | -
15-methyl-hexa-decanoyl-ACP[acyl-carrier-protein] transferase | 15-methyl-hexa-decanoyl-ACP + CoA ⇌ acyl carrier protein + fa11coa, Iso-C17:0 CoA Isoheptadecanoyl-CoA | cytosol | 2.3.1.180 | A313_RS01950 | -
13-methyl-tetra-decanoyl-ACP[acyl-carrier-protein] transferase | 13-methyl-tetra-decanoyl-ACP + CoA ⇌ acyl carrier protein + fa3coa,Iso-C15:0 CoA Isopentadecanoyl-CoA | cytosol | 2.3.1.180 | A313_RS01950 | -
12-methyl-tridecanoyl-ACP[acyl-carrier-protein] transferase | 12-methyl-tridecanoyl-ACP + CoA ⇌ acyl carrier protein + fa1coa,Iso-C14:0 CoA Isotetradecanoyl-CoA | cytosol | 2.3.1.180 | A313_RS01950 | -
3-methylbutanoyl-CoA[acyl-carrier-protein] transferase | acyl carrier protein + Isovaleryl-CoA ⇌ 3-methylbutanoyl-ACP,isovaleryl-ACP + CoA | cytosol | 2.3.1.180 | A313_RS01950 | -
hexadecanoyl-ACP[acyl-carrier-protein] transferase | CoA + Palmitoyl-ACP (n-C16:0ACP) ⇌ acyl carrier protein + Palmitoyl-CoA (n-C16:0CoA) | cytosol | 2.3.1.180 | A313_RS01950 | -
stearyl-ACP[acyl-carrier-protein] transferase | CoA + Octadecanoyl-ACP (n-C18:0ACP) ⇌ acyl carrier protein + Stearoyl-CoA (n-C18:0CoA) | cytosol | 2.3.1.180 | A313_RS01950 | -
tetradecanoyl-ACP[acyl-carrier-protein] transferase | CoA + Myristoyl-ACP (n-C14:0ACP) ⇌ acyl carrier protein + Tetradecanoyl-CoA (n-C14:0CoA) | cytosol | 2.3.1.180 | A313_RS01950 | -
myristoyl-1-acylglycerol-3-phosphate O-acyltransferase | 1-tetradecanoyl-sn-glycerol 3-phosphate + Tetradecanoyl-CoA (n-C14:0CoA) → CoA + 1,2-ditetradecanoyl-sn-glycerol 3-phosphate | cytosol | 2.3.1.51 | WP_000965712.1 or A313_RS14100 | -
CDP-diacylglycerol synthetase (n-C14:0) | CTP + H+ + 1,2-ditetradecanoyl-sn-glycerol 3-phosphate → CDP-1,2-ditetradecanoylglycerol + Diphosphate | cytosol | 2.7.7.41 | A313_RS06185 or A313_RS21650 or WP_000922437.1 | -
CDP-Diacylglycerol pyrophostatase (n-C14:0) | CDP-1,2-ditetradecanoylglycerol + H2O → CMP + 2 H+ + 1,2-ditetradecanoyl-sn-glycerol 3-phosphate | cytosol | 3.6.1.26 | A313_RS09645 | -
Phosphatidylglycerol synthase (n-C14:0) | CDP-1,2-ditetradecanoylglycerol + Glycerol 3-phosphate → CMP + H+ + Phosphatidylglycerophosphate (ditetradecanoyl, n-C14:0) | cytosol | 2.7.8.5 | A313_RS19290 or WP_001160187.1 or A313_RS21655 | -
phosphatidylglycerol phosphate phosphatase (n-C14:0) | H2O + Phosphatidylglycerophosphate (ditetradecanoyl, n-C14:0) → Phosphatidylglycerol (ditetradecanoyl, n-C14:0) + phosphate | cytosol | 3.1.3.27 | (A313_RS04985 or WP_000154043.1) or (WP_001256550.1 or A313_RS00560) | -
myristoyl-cardiolipin synthase | 2 Phosphatidylglycerol (ditetradecanoyl, n-C14:0) ⇌ cardiolipin (tetratetradecanoyl, n-C14:0) + Glycerol | cytosol | 2.7.8.- | A313_RS03355 or A313_RS00955 | -
palmitoyl-cardiolipin synthase | 2 Phosphatidylglycerol (dihexadecanoyl, n-C16:0) ⇌ cardiolipin (tetrahexadecanoyl, n-C16:0) + Glycerol | cytosol | 2.7.8.- | A313_RS00955 or A313_RS03355 | -
stearoyl-cardiolipin synthase | 2 Phosphatidylglycerol (dioctadecanoyl, n-C18:0) ⇌ cardiolipin (tetraoctadecanoyl, n-C18:0) + Glycerol | cytosol | 2.7.8.- | A313_RS03355 or A313_RS00955 | -
anteisopentadecanoyl-cardiolipin synthase | 2 Phosphatidylglycerol (12-methyl-tetradecanoyl, anteiso-C15) ⇌ cardiolipin (12-methyl-tetradecanoyl, anteiso-C15) + Glycerol | cytosol | 2.7.8.- | A313_RS00955 or A313_RS03355 | -
anteisoheptadecanoyl-cardiolipin synthase | 2 Phosphatidylglycerol (14-methyl-hexadecanoyl, anteiso-C17) ⇌ cardiolipin (14-methyl-hexadecanoyl, anteiso-C17) + Glycerol | cytosol | 2.7.8.- | A313_RS03355 or A313_RS00955 | -
isotetradecanoyl-cardiolipin synthase | 2 Phosphatidylglycerol (12-methyltridecanoyl, iso-C14) ⇌ cardiolipin (12-methyl-tridecanoyl, iso-C14) + Glycerol | cytosol | 2.7.8.- | A313_RS03355 or A313_RS00955 | -
isopentadecanoyl-cardiolipin synthase | 2 Phosphatidylglycerol (13-methyltetradecanoyl, iso-C15) ⇌ cardiolipin (13-methyl-tetradecanoyl, iso-C15) + Glycerol | cytosol | 2.7.8.- | A313_RS03355 or A313_RS00955 | -
isohexadecanoyl-cardiolipin synthase | 2 Phosphatidylglycerol (14-methylpentadecanoyl, iso-C16) ⇌ cardiolipin (14-methyl-pentadecanoyl, iso-C16) + Glycerol | cytosol | 2.7.8.- | A313_RS00955 or A313_RS03355 | -
isoheptadecanoyl-cardiolipin synthase | 2 Phosphatidylglycerol (15-methyl-hexadecanoyl, iso-C17) ⇌ cardiolipin (15-methyl-hexadecanoyl, iso-C17) + Glycerol | cytosol | 2.7.8.- | A313_RS03355 or A313_RS00955 | -
Glycerol dehydrogenase | Glycerol + NAD+ → glycerone + H+ + NADH | cytosol | 1.1.1.6 | (A313_RS04190 or A313_RS09510 or WP_000373992.1) or (A313_RS09510 or WP_000373992.1 or A313_RS04190) | -
Glycerol Kinase | ATP + Glycerol → ADP + Glycerol 3-phosphate + H+ | cytosol | 2.7.1.30 | WP_000136788.1 or A313_RS09605 | -
glycerol-3-phosphate acyltransferase (C12:0) | Dodecanoyl-ACP (n-C12:0ACP) + Glycerol 3-phosphate → 1-acyl-sn-glycerol 3-phosphate(2-) + acyl carrier protein | cytosol | 2.3.1.15 | (A313_RS09010 or WP_001272796.1) or (A313_RS01960 and A313_RS13880) | -
1-tetradecanoyl-sn-glycerol 3-phosphate O-acyltransferase (n-C12:0) | 1-acyl-sn-glycerol 3-phosphate(2-) + Dodecanoyl-ACP (n-C12:0ACP) → acyl carrier protein + 1,2-didodecanoyl-sn-glycerol 3-phosphate | cytosol | 2.3.1.51 | WP_000965712.1 or A313_RS14100 | -
CDP-diacylglycerol synthetase (n-C12:0) | CTP + H+ + 1,2-didodecanoyl-sn-glycerol 3-phosphate → CDP-1,2-didodecanoylglycerol + Diphosphate | cytosol | 2.7.7.41 | WP_000922437.1 or A313_RS21650 or A313_RS06185 | -
CDP-Diacylglycerol pyrophostatase (n-C12:0) | CDP-1,2-didodecanoylglycerol + H2O → CMP + 2 H+ + 1,2-didodecanoyl-sn-glycerol 3-phosphate | cytosol | 3.6.1.26 | A313_RS09645 | -
Phosphatidylglycerol synthase (n-C12:0) | CDP-1,2-didodecanoylglycerol + Glycerol 3-phosphate → CMP + H+ + Phosphatidylglycerophosphate (didodecanoyl, n-C12:0) | cytosol | 2.7.8.5 | A313_RS19290 or WP_001160187.1 or A313_RS21655 | -
phosphatidylglycerol phosphate phosphatase (n-C14:0) | H2O + Phosphatidylglycerophosphate (didodecanoyl, n-C12:0) → Phosphatidylglycerol (didodecanoyl, n-C12:0) + phosphate | cytosol | 3.1.3.27 | (WP_000154043.1 or A313_RS04985) or (A313_RS00560 or WP_001256550.1) | -
Phosphatidylserine syntase (n-C12:0) | CDP-1,2-didodecanoylglycerol + L-serine → CMP + H+ + phosphatidylserine (didodecanoyl, n-C12:0) | cytosol | 2.7.8.8 | A313_RS16210 | -
Phosphatidylserine decarboxylase (n-C12:0) | H+ + phosphatidylserine (didodecanoyl, n-C12:0) → CO2 + phosphatidylethanolamine (didodecanoyl, n-C12:0) | cytosol | 4.1.1.65 | A313_RS08440 | -
Lysophospholipase L1 (2-acylglycerophosphotidate, n-C12:0) | 1-acyl-sn-glycerol 3-phosphate(2-) + H2O → laurate + Glycerol 3-phosphate + H+ | cytosol | 3.1.1.5 | A313_RS10105 or WP_000487671.1 | -
glycerol-3-phosphate acyltransferase (C14:0) | Glycerol 3-phosphate + Myristoyl-ACP (n-C14:0ACP) → 1-tetradecanoyl-sn-glycerol 3-phosphate + acyl carrier protein | cytosol | 2.3.1.15 | (A313_RS09010 or WP_001272796.1) or (A313_RS13880 and A313_RS01960) | -
1-tetradecanoyl-sn-glycerol 3-phosphate O-acyltransferase (n-C14:0) | 1-tetradecanoyl-sn-glycerol 3-phosphate + Myristoyl-ACP (n-C14:0ACP) → acyl carrier protein + 1,2-ditetradecanoyl-sn-glycerol 3-phosphate | cytosol | 2.3.1.51 | A313_RS14100 or WP_000965712.1 | -
Lysophospholipase L1 (2-acylglycerophosphotidate, n-C14:0) | 1-tetradecanoyl-sn-glycerol 3-phosphate + H2O → Glycerol 3-phosphate + H+ + tetradecanoate (n-C14:0) | cytosol | 3.1.1.5 | WP_000487671.1 or A313_RS10105 | -
glycerol-3-phosphate acyltransferase (C14:1) | Glycerol 3-phosphate + cis-tetradec-7-enoyl-[acyl-carrier protein] (n-C14:1) → 1-tetradec-7-enoyl-sn-glycerol 3-phosphate + acyl carrier protein | cytosol | 2.3.1.15 | (WP_001272796.1 or A313_RS09010) or (A313_RS13880 and A313_RS01960) | -
1-tetradec-7-enoyl-sn-glycerol 3-phosphate O-acyltransferase (n-C14:1) | 1-tetradec-7-enoyl-sn-glycerol 3-phosphate + cis-tetradec-7-enoyl-[acyl-carrier protein] (n-C14:1) → acyl carrier protein + 1,2-ditetradec-7-enoyl-sn-glycerol 3-phosphate | cytosol | 2.3.1.51 | A313_RS14100 or WP_000965712.1 | -
CDP-diacylglycerol synthetase (n-C14:1) | CTP + H+ + 1,2-ditetradec-7-enoyl-sn-glycerol 3-phosphate → CDP-1,2-ditetradec-7-enoylglycerol + Diphosphate | cytosol | 2.7.7.41 | A313_RS06185 or A313_RS21650 or WP_000922437.1 | -
CDP-Diacylglycerol pyrophostatase (n-C14:1) | CDP-1,2-ditetradec-7-enoylglycerol + H2O → CMP + 2 H+ + 1,2-ditetradec-7-enoyl-sn-glycerol 3-phosphate | cytosol | 3.6.1.26 | A313_RS09645 | -
Phosphatidylglycerol synthase (n-C14:1) | CDP-1,2-ditetradec-7-enoylglycerol + Glycerol 3-phosphate → CMP + H+ + Phosphatidylglycerophosphate (ditetradec-7-enoyl, n-C14:1) | cytosol | 2.7.8.5 | A313_RS19290 or WP_001160187.1 or A313_RS21655 | -
phosphatidylglycerol phosphate phosphatase (n-C14:1) | H2O + Phosphatidylglycerophosphate (ditetradec-7-enoyl, n-C14:1) → Phosphatidylglycerol (ditetradec-7-enoyl, n-C14:1) + phosphate | cytosol | 3.1.3.27 | (A313_RS04985 or WP_000154043.1) or (A313_RS00560 or WP_001256550.1) | -
Phosphatidylserine syntase (n-C14:1) | CDP-1,2-ditetradec-7-enoylglycerol + L-serine → CMP + H+ + phosphatidylserine (ditetradec-7-enoyl, n-C14:1) | cytosol | 2.7.8.8 | A313_RS16210 | -
Phosphatidylserine decarboxylase (n-C14:1) | H+ + phosphatidylserine (ditetradec-7-enoyl, n-C14:1) → CO2 + phosphatidylethanolamine (ditetradec-7-enoyl, n-C14:1) | cytosol | 4.1.1.65 | A313_RS08440 | -
Lysophospholipase L1 (2-acylglycerophosphotidate, n-C14:1) | 1-tetradec-7-enoyl-sn-glycerol 3-phosphate + H2O → Glycerol 3-phosphate + H+ + tetradecenoate (n-C14:1) | cytosol | 3.1.1.5 | WP_000487671.1 or A313_RS10105 | -
glycerol-3-phosphate acyltransferase (C16:0) | Glycerol 3-phosphate + Palmitoyl-ACP (n-C16:0ACP) → 1-hexadecanoyl-sn-glycerol 3-phosphate + acyl carrier protein | cytosol | 2.3.1.15 | (WP_001272796.1 or A313_RS09010) or (A313_RS01960 and A313_RS13880) | -
palmitoyl-1-acylglycerol-3-phosphate O-acyltransferase | 1-hexadecanoyl-sn-glycerol 3-phosphate + Palmitoyl-CoA (n-C16:0CoA) → CoA + 1,2-dihexadecanoyl-sn-glycerol 3-phosphate | cytosol | 2.3.1.51 | WP_000965712.1 or A313_RS14100 | -
CDP-diacylglycerol synthetase (n-C16:0) | CTP + H+ + 1,2-dihexadecanoyl-sn-glycerol 3-phosphate → CDP-1,2-dihexadecanoylglycerol + Diphosphate | cytosol | 2.7.7.41 | WP_000922437.1 or A313_RS21650 or A313_RS06185 | -
CDP-Diacylglycerol pyrophostatase (n-C16:0) | CDP-1,2-dihexadecanoylglycerol + H2O → CMP + 2 H+ + 1,2-dihexadecanoyl-sn-glycerol 3-phosphate | cytosol | 3.6.1.26 | A313_RS09645 | -
Phosphatidylglycerol synthase (n-C16:0) | CDP-1,2-dihexadecanoylglycerol + Glycerol 3-phosphate → CMP + H+ + Phosphatidylglycerophosphate (dihexadecanoyl, n-C16:0) | cytosol | 2.7.8.5 | WP_001160187.1 or A313_RS19290 or A313_RS21655 | -
phosphatidylglycerol phosphate phosphatase (n-C16:0) | H2O + Phosphatidylglycerophosphate (dihexadecanoyl, n-C16:0) → Phosphatidylglycerol (dihexadecanoyl, n-C16:0) + phosphate | cytosol | 3.1.3.27 | (WP_000154043.1 or A313_RS04985) or (A313_RS00560 or WP_001256550.1) | -
Phosphatidylserine syntase (n-C16:0) | CDP-1,2-dihexadecanoylglycerol + L-serine → CMP + H+ + phosphatidylserine (dihexadecanoyl, n-C16:0) | cytosol | 2.7.8.8 | A313_RS16210 | -
Phosphatidylserine decarboxylase (n-C16:0) | H+ + phosphatidylserine (dihexadecanoyl, n-C16:0) → CO2 + phosphatidylethanolamine (dihexadecanoyl, n-C16:0) | cytosol | 4.1.1.65 | A313_RS08440 | -
1-hexadecanoyl-sn-glycerol 3-phosphate O-acyltransferase (n-C16:0) | 1-hexadecanoyl-sn-glycerol 3-phosphate + Palmitoyl-ACP (n-C16:0ACP) → acyl carrier protein + 1,2-dihexadecanoyl-sn-glycerol 3-phosphate | cytosol | 2.3.1.51 | A313_RS14100 or WP_000965712.1 | -
Lysophospholipase L1 (2-acylglycerophosphotidate, n-C16:0) | 1-hexadecanoyl-sn-glycerol 3-phosphate + H2O → Glycerol 3-phosphate + H+ + Hexadecanoate (n-C16:0) | cytosol | 3.1.1.5 | WP_000487671.1 or A313_RS10105 | -
glycerol-3-phosphate acyltransferase (C16:1) | Glycerol 3-phosphate + cis-hexadec-9-enoyl-[acyl-carrier protein] (n-C16:1) → 1-hexadec-9-enoyl-sn-glycerol 3-phosphate + acyl carrier protein | cytosol | 2.3.1.15 | (A313_RS09010 or WP_001272796.1) or (A313_RS01960 and A313_RS13880) | -
1-hexadec-7-enoyl-sn-glycerol 3-phosphate O-acyltransferase (n-C16:1) | 1-hexadec-9-enoyl-sn-glycerol 3-phosphate + cis-hexadec-9-enoyl-[acyl-carrier protein] (n-C16:1) → acyl carrier protein + 1,2-dihexadec-9-enoyl-sn-glycerol 3-phosphate | cytosol | 2.3.1.51 | A313_RS14100 or WP_000965712.1 | -
CDP-diacylglycerol synthetase (n-C16:1) | CTP + H+ + 1,2-dihexadec-9-enoyl-sn-glycerol 3-phosphate → CDP-1,2-dihexadec-9-enoylglycerol + Diphosphate | cytosol | 2.7.7.41 | WP_000922437.1 or A313_RS21650 or A313_RS06185 | -
CDP-Diacylglycerol pyrophostatase (n-C16:1) | CDP-1,2-dihexadec-9-enoylglycerol + H2O → CMP + 2 H+ + 1,2-dihexadec-9-enoyl-sn-glycerol 3-phosphate | cytosol | 3.6.1.26 | A313_RS09645 | -
Phosphatidylglycerol synthase (n-C16:1) | CDP-1,2-dihexadec-9-enoylglycerol + Glycerol 3-phosphate → CMP + H+ + Phosphatidylglycerophosphate (dihexadec-9-enoyl, n-C16:1) | cytosol | 2.7.8.5 | A313_RS21655 or WP_001160187.1 or A313_RS19290 | -
phosphatidylglycerol phosphate phosphatase (n-C16:1) | H2O + Phosphatidylglycerophosphate (dihexadec-9-enoyl, n-C16:1) → Phosphatidylglycerol (dihexadec-9-enoyl, n-C16:1) + phosphate | cytosol | 3.1.3.27 | (WP_000154043.1 or A313_RS04985) or (A313_RS00560 or WP_001256550.1) | -
Phosphatidylserine syntase (n-C16:1) | CDP-1,2-dihexadec-9-enoylglycerol + L-serine → CMP + H+ + phosphatidylserine (dihexadec-9-enoyl, n-C16:1) | cytosol | 2.7.8.8 | A313_RS16210 | -
Phosphatidylserine decarboxylase (n-C16:1) | H+ + phosphatidylserine (dihexadec-9-enoyl, n-C16:1) → CO2 + phosphatidylethanolamine (dihexadec-9enoyl, n-C16:1) | cytosol | 4.1.1.65 | A313_RS08440 | -
Lysophospholipase L1 (2-acylglycerophosphotidate, n-C16:1) | 1-hexadec-9-enoyl-sn-glycerol 3-phosphate + H2O → Glycerol 3-phosphate + H+ + Hexadecenoate (n-C16:1) | cytosol | 3.1.1.5 | A313_RS10105 or WP_000487671.1 | -
glycerol-3-phosphate acyltransferase (C18:0) | Glycerol 3-phosphate + Octadecanoyl-ACP (n-C18:0ACP) → 1-octadecanoyl-sn-glycerol 3-phosphate + acyl carrier protein | cytosol | 2.3.1.15 | (A313_RS09010 or WP_001272796.1) or (A313_RS01960 and A313_RS13880) | -
stearoyl-1-acylglycerol-3-phosphate O-acyltransferase | 1-octadecanoyl-sn-glycerol 3-phosphate + Stearoyl-CoA (n-C18:0CoA) → CoA + 1,2-dioctadecanoyl-sn-glycerol 3-phosphate | cytosol | 2.3.1.51 | WP_000965712.1 or A313_RS14100 | -
CDP-diacylglycerol synthetase (n-C18:0) | CTP + H+ + 1,2-dioctadecanoyl-sn-glycerol 3-phosphate → CDP-1,2-dioctadecanoylglycerol + Diphosphate | cytosol | 2.7.7.41 | A313_RS06185 or WP_000922437.1 or A313_RS21650 | -
CDP-Diacylglycerol pyrophostatase (n-C18:0) | CDP-1,2-dioctadecanoylglycerol + H2O → CMP + 2 H+ + 1,2-dioctadecanoyl-sn-glycerol 3-phosphate | cytosol | 3.6.1.26 | A313_RS09645 | -
Phosphatidylglycerol synthase (n-C18:0) | CDP-1,2-dioctadecanoylglycerol + Glycerol 3-phosphate → CMP + H+ + Phosphatidylglycerophosphate (dioctadecanoyl, n-C18:0) | cytosol | 2.7.8.5 | A313_RS21655 or WP_001160187.1 or A313_RS19290 | -
phosphatidylglycerol phosphate phosphatase (n-C18:0) | H2O + Phosphatidylglycerophosphate (dioctadecanoyl, n-C18:0) → Phosphatidylglycerol (dioctadecanoyl, n-C18:0) + phosphate | cytosol | 3.1.3.27 | (WP_000154043.1 or A313_RS04985) or (A313_RS00560 or WP_001256550.1) | -
Phosphatidylserine syntase (n-C18:0) | CDP-1,2-dioctadecanoylglycerol + L-serine → CMP + H+ + phosphatidylserine (dioctadecanoyl, n-C18:0) | cytosol | 2.7.8.8 | A313_RS16210 | -
Phosphatidylserine decarboxylase (n-C18:0) | H+ + phosphatidylserine (dioctadecanoyl, n-C18:0) → CO2 + phosphatidylethanolamine (dioctadecanoyl, n-C18:0) | cytosol | 4.1.1.65 | A313_RS08440 | -
1-octadecanoyl-sn-glycerol 3-phosphate O-acyltransferase (n-C18:0) | 1-octadecanoyl-sn-glycerol 3-phosphate + Octadecanoyl-ACP (n-C18:0ACP) → acyl carrier protein + 1,2-dioctadecanoyl-sn-glycerol 3-phosphate | cytosol | 2.3.1.51 | WP_000965712.1 or A313_RS14100 | -
Lysophospholipase L1 (2-acylglycerophosphotidate, n-C18:0) | 1-octadecanoyl-sn-glycerol 3-phosphate + H2O → Glycerol 3-phosphate + H+ + octadecanoate (n-C18:0) | cytosol | 3.1.1.5 | A313_RS10105 or WP_000487671.1 | -
glycerol-3-phosphate acyltransferase (C18:1) | Glycerol 3-phosphate + cis-octadec-11-enoyl-[acyl-carrier protein] (n-C18:1) → 1-octadec-11-enoyl-sn-glycerol 3-phosphate + acyl carrier protein | cytosol | 2.3.1.15 | (A313_RS09010 or WP_001272796.1) or (A313_RS13880 and A313_RS01960) | -
1-octadec-7-enoyl-sn-glycerol 3-phosphate O-acyltransferase (n-C18:1) | 1-octadec-11-enoyl-sn-glycerol 3-phosphate + cis-octadec-11-enoyl-[acyl-carrier protein] (n-C18:1) → acyl carrier protein + 1,2-dioctadec-11-enoyl-sn-glycerol 3-phosphate | cytosol | 2.3.1.51 | A313_RS14100 or WP_000965712.1 | -
CDP-diacylglycerol synthetase (n-C18:1) | CTP + H+ + 1,2-dioctadec-11-enoyl-sn-glycerol 3-phosphate → CDP-1,2-dioctadec-11-enoylglycerol + Diphosphate | cytosol | 2.7.7.41 | WP_000922437.1 or A313_RS21650 or A313_RS06185 | -
CDP-Diacylglycerol pyrophostatase (n-C18:1) | CDP-1,2-dioctadec-11-enoylglycerol + H2O → CMP + 2 H+ + 1,2-dioctadec-11-enoyl-sn-glycerol 3-phosphate | cytosol | 3.6.1.26 | A313_RS09645 | -
Phosphatidylglycerol synthase (n-C18:1) | CDP-1,2-dioctadec-11-enoylglycerol + Glycerol 3-phosphate → CMP + H+ + Phosphatidylglycerophosphate (dioctadec-11-enoyl, n-C18:1) | cytosol | 2.7.8.5 | A313_RS21655 or A313_RS19290 or WP_001160187.1 | -
phosphatidylglycerol phosphate phosphatase (n-C18:1) | H2O + Phosphatidylglycerophosphate (dioctadec-11-enoyl, n-C18:1) → Phosphatidylglycerol (dioctadec-11-enoyl, n-C18:1) + phosphate | cytosol | 3.1.3.27 | (WP_000154043.1 or A313_RS04985) or (A313_RS00560 or WP_001256550.1) | -
Phosphatidylserine syntase (n-C18:1) | CDP-1,2-dioctadec-11-enoylglycerol + L-serine → CMP + H+ + phosphatidylserine (dioctadec-11-enoyl, n-C18:1) | cytosol | 2.7.8.8 | A313_RS16210 | -
Phosphatidylserine decarboxylase (n-C18:1) | H+ + phosphatidylserine (dioctadec-11-enoyl, n-C18:1) → CO2 + phosphatidylethanolamine (dioctadec-11-enoyl, n-C18:1) | cytosol | 4.1.1.65 | A313_RS08440 | -
Lysophospholipase L1 (2-acylglycerophosphotidate, n-C18:1) | 1-octadec-11-enoyl-sn-glycerol 3-phosphate + H2O → Glycerol 3-phosphate + H+ + octadecenoate (n-C18:1) | cytosol | 3.1.1.5 | WP_000487671.1 or A313_RS10105 | -
anteisopentadecanoyl-glycerol-3-phosphate O-acyltransferase | fa4coa,Anteiso-C15:0 CoA Anteisopentadecanoyl-CoA + Glycerol 3-phosphate + H+ → 1-anteisopentadecanoyl-sn-glycerol 3-phosphate (12-methyl-tetradecanoyl, anteiso-C15) + CoA | cytosol | 2.3.1.15 | (A313_RS09010 or WP_001272796.1) or (A313_RS13880 and A313_RS01960) | -
anteisopentadecanoyl-1-acylglycerol-3-phosphate O-acyltransferase | 1-anteisopentadecanoyl-sn-glycerol 3-phosphate (12-methyl-tetradecanoyl, anteiso-C15) + fa4coa,Anteiso-C15:0 CoA Anteisopentadecanoyl-CoA → CoA + H+ + 1,2-dianteisopentadecanoyl-sn-glycerol 3-phosphate (12-methyl-tetradecanoyl, anteiso-C15) | cytosol | 2.3.1.51 | A313_RS14100 or WP_000965712.1 | -
anteisopentadecanoyl-phosphatidate cytidylyltransferase | CTP + H+ + 1,2-dianteisopentadecanoyl-sn-glycerol 3-phosphate (12-methyl-tetradecanoyl, anteiso-C15) → CDP-1,2-dianteisopentadecanoylglycerol (12-methyl-tetradecanoyl, anteiso-C15) + Diphosphate | cytosol | 2.7.7.41 | A313_RS06185 or WP_000922437.1 or A313_RS21650 | -
anteisopentadecanoyl-CDPdiacylglycerolsn-glycerol-3-phosphate 3-phosphatidyltransferase | CDP-1,2-dianteisopentadecanoylglycerol (12-methyl-tetradecanoyl, anteiso-C15) + Glycerol 3-phosphate → CMP + H+ + Phosphatidylglycerophosphate (12-methyl-tetradecanoyl, anteiso-C15) | cytosol | 2.7.8.5 | WP_001160187.1 or A313_RS19290 or A313_RS21655 | -
anteisopentadecanoyl-Phosphatidylglycerophosphate phosphohydrolase | H2O + Phosphatidylglycerophosphate (12-methyl-tetradecanoyl, anteiso-C15) → Phosphatidylglycerol (12-methyl-tetradecanoyl, anteiso-C15) + phosphate | cytosol | 3.1.3.27 | (A313_RS04985 or WP_000154043.1) or (WP_001256550.1 or A313_RS00560) | -
anteisopentadecanoyl-CDPdiacylglycerol-serine O-phosphatidyltransferase | CDP-1,2-dianteisopentadecanoylglycerol (12-methyl-tetradecanoyl, anteiso-C15) + L-serine → CMP + H+ + Phosphatidylserine (12-methyl-tetradecanoyl, anteiso-C15) | cytosol | 2.7.8.8 | A313_RS16210 | -
anteisopentadecanoyl-phosphatidylserine decarboxylase | H+ + Phosphatidylserine (12-methyl-tetradecanoyl, anteiso-C15) → CO2 + Phosphatidylethanolamine (12-methyl-tetradecanoyl, anteiso-C15) | cytosol | 4.1.1.65 | A313_RS08440 | -
anteisoheptadecanoyl-glycerol-3-phosphate O-acyltransferase | fa12coa,Anteiso-C17:0 CoA Anteisoheptadecanoyl-CoA + Glycerol 3-phosphate → 1-anteisoheptadecanoyl-sn-glycerol 3-phosphate (14-methyl-hexadecanoyl, anteiso-C17) + CoA | cytosol | 2.3.1.15 | (A313_RS09010 or WP_001272796.1) or (A313_RS01960 and A313_RS13880) | -
anteisoheptadecanoyl-1-acylglycerol-3-phosphate O-acyltransferase | 1-anteisoheptadecanoyl-sn-glycerol 3-phosphate (14-methyl-hexadecanoyl, anteiso-C17) + fa12coa,Anteiso-C17:0 CoA Anteisoheptadecanoyl-CoA → CoA + 1,2-dianteisoheptadecanoyl-sn-glycerol 3-phosphate (14-methyl-hexadecanoyl, anteiso-C17) | cytosol | 2.3.1.51 | WP_000965712.1 or A313_RS14100 | -
anteisoheptadecanoyl-phosphatidate cytidylyltransferase | CTP + H+ + 1,2-dianteisoheptadecanoyl-sn-glycerol 3-phosphate (14-methyl-hexadecanoyl, anteiso-C17) → CDP-1,2-dianteisoheptadecanoylglycerol (14-methyl-hexadecanoyl, anteiso-C17) + Diphosphate | cytosol | 2.7.7.41 | A313_RS06185 or A313_RS21650 or WP_000922437.1 | -
anteisoheptadecanoyl-CDPdiacylglycerolsn-glycerol-3-phosphate 3-phosphatidyltransferase | CDP-1,2-dianteisoheptadecanoylglycerol (14-methyl-hexadecanoyl, anteiso-C17) + Glycerol 3-phosphate → CMP + H+ + Phosphatidylglycerophosphate (14-methyl-hexadecanoyl, anteiso-C17) | cytosol | 2.7.8.5 | A313_RS19290 or WP_001160187.1 or A313_RS21655 | -
anteisoheptadecanoyl-Phosphatidylglycerophosphate phosphohydrolase | H2O + Phosphatidylglycerophosphate (14-methyl-hexadecanoyl, anteiso-C17) → Phosphatidylglycerol (14-methyl-hexadecanoyl, anteiso-C17) + phosphate | cytosol | 3.1.3.27 | (WP_000154043.1 or A313_RS04985) or (WP_001256550.1 or A313_RS00560) | -
anteisoheptadecanoyl-CDPdiacylglycerol-serine O-phosphatidyltransferase | CDP-1,2-dianteisoheptadecanoylglycerol (14-methyl-hexadecanoyl, anteiso-C17) + L-serine → CMP + H+ + Phosphatidylserine (14-methyl-hexadecanoyl, anteiso-C17) | cytosol | 2.7.8.8 | A313_RS16210 | -
anteisoheptadecanoyl-phosphatidylserine decarboxylase | H+ + Phosphatidylserine (14-methyl-hexadecanoyl, anteiso-C17) → CO2 + Phosphatidylethanolamine (14-methyl-hexadecanoyl, anteiso-C17) | cytosol | 4.1.1.65 | A313_RS08440 | -

Subsystem: Glycerophospholipid metabolism